a_aceti (swaldherr/dfba-microbedesign-leuven2023): biotin biosynthesis I
Organism: Acetobacter aceti
7 reactions and 24 genes.
The model file names no subsystems; reactions are grouped by the subsystem or pathway that their identifiers have in BiGG, VMH, KEGG or MetaCyc, so a group may be only a fragment of its pathway.

1. 3-oxo-glutaryl-[acp] methyl ester synthase
   Malonyl-acyl-carrierprotein- + Malonyl-acp-methyl-ester ⇌ CO2 + ACP + 3-Ketoglutaryl-ACP-methyl-ester  (cytosol)
   Genes: fig|435.5.peg.1454 or A0U92_06300

2. RXN-11477, EC 4.2.1.59
   3-Hydroxyglutaryl-ACP-methyl-ester → H2O + Enoylglutaryl-ACP-methyl-esters  (cytosol)
   Genes: fig|435.5.peg.2760 or A0U92_12155

3. RXN-11478, EC 1.3.1.10
   NADPH + H+ + Enoylglutaryl-ACP-methyl-esters ⇌ NADP + Glutaryl-ACP-methyl-esters  (cytosol)
   Genes: fig|435.5.peg.1256 or A0U92_05480

4. 3-oxo-pimeloyl-[acp] methyl ester reductase, EC 1.1.1.100
   NADPH + H+ + 3-Ketopimeloyl-ACP-methyl-esters ⇌ NADP + 3-hydroxypimeloyl-ACP-methyl-esters  (cytosol)
   Genes: fig|435.5.peg.1783 or A0U92_07730 or fig|435.5.peg.3159 or A0U92_13880 or fig|435.5.peg.3589 or A0U92_15805 or fig|435.5.peg.2297 or A0U92_10110 or fig|435.5.peg.3463 or A0U92_15235 or fig|435.5.peg.2504 or A0U92_11005 or fig|435.5.peg.3157 or A0U92_13870 or fig|435.5.peg.1452 or A0U92_06290

5. RXN-11481, EC 4.2.1.59
   3-hydroxypimeloyl-ACP-methyl-esters → H2O + Enoylpimeloyl-ACP-methyl-esters  (cytosol)
   Genes: fig|435.5.peg.2760 or A0U92_12155

6. RXN-11482, EC 1.3.1.10
   NADPH + H+ + Enoylpimeloyl-ACP-methyl-esters ⇌ NADP + O-[S-(6-methoxycarbonylhexanoyl)pantetheine-4'-phosphoryl]-L-serine(1-) residue  (cytosol)
   Genes: fig|435.5.peg.1256 or A0U92_05480

7. biotin synthase, EC 2.8.1.6
   2 S-Adenosyl-L-methionine + L-Cysteine + Dethiobiotin → L-Alanine + 2 L-Methionine + BIOT + 2 5'-Deoxyadenosine  (cytosol)
   Genes: fig|435.5.peg.1438 or A0U92_06230

Genes: fig|435.5.peg.1256, A0U92_05480, fig|435.5.peg.2760, A0U92_12155, fig|435.5.peg.1454, A0U92_06300, fig|435.5.peg.1783, A0U92_07730, fig|435.5.peg.3159, A0U92_13880, fig|435.5.peg.3589, A0U92_15805, fig|435.5.peg.2297, A0U92_10110, fig|435.5.peg.3463, A0U92_15235, fig|435.5.peg.2504, A0U92_11005, fig|435.5.peg.3157, A0U92_13870, fig|435.5.peg.1452, A0U92_06290, fig|435.5.peg.1438, A0U92_06230